De Novo Triacylglycerol Biosynthesis TG(8:0/i-15:0/i-21:0) (SMP0110328, PW111371)

Organism: Bos taurus
Category: Metabolic
Propagated by homology from PW038533

Summary
A triglyceride (TG, triacylglycerol, TAG, or triacylglyceride) is an ester derived from glycerol and three fatty acids. Triglycerides are the main constituents of body fat in humans and other animals, as well as vegetable fat. They are also present in the blood to enable the bidirectional transference of adipose fat and blood glucose from the liver, and are a major component of human skin oils (Wikipedia). De novo biosynthesis of triglycerides is also known as the phosphatidic acid pathway, and it is mainly associated with the liver and adipose tissue. All membrane-localized enzymes are coloured dark green in the image. First, dihydroxyacetone phosphate (or glycerone phosphate) from glycolysis is used by the cytosolic enzyme glycerol-3-phosphate dehydrogenase [NAD(+)] to synthesize sn-glycerol 3-phosphate. Second, the mitochondrial outer membrane enzyme glycerol-3-phosphate acyltransferase esterifies an acyl-group to the sn-1 position of sn-glycerol 3-phosphate to form 1-acyl-sn-glycerol 3-phosphate (lysophosphatidic acid or LPA). The next three steps are localized to the endoplasmic reticulum membrane. The enzyme 1-acyl-sn-glycerol-3-phosphate acyltransferase converts LPA into phosphatidic acid (1,2-diacyl-sn-glycerol 3-phosphate) by esterifying an acyl-group to the sn-2 position of the glycerol backbone. Next, magnesium-dependent phosphatidate phosphatase catalyzes the conversion of phosphatidic acid into diacylglycerol. Last, the enzyme diacylglycerol O-acyltransferase synthesizes triacylglycerol from diacylglycerol and a fatty acyl-CoA.

Steps
1. NADH + Dihydroxyacetone phosphate + Hydrogen Ion => NAD + Glycerol 3-phosphate; catalysed by Glycerol-3-phosphate dehydrogenase [NAD(+)], cytoplasmic (GPD1)
2. Octanoyl-CoA + Glycerol 3-phosphate => Coenzyme A + LPA(8:0/0:0); catalysed by Dihydroxyacetone phosphate acyltransferase (GNPAT)
3. Transport: LPA(8:0/0:0) [Mitochondrial Outer Membrane] => LPA(8:0/0:0) [Endoplasmic Reticulum Membrane]
4. LPA(8:0/0:0) + Isopentadecanoyl-CoA => Coenzyme A + PA(8:0/i-15:0); catalysed by 1-acyl-sn-glycerol-3-phosphate acyltransferase alpha (AGPAT1)
5. Water + PA(8:0/i-15:0) => DG(8:0/i-15:0/0:0) + Phosphate; catalysed by Lipin 1 (LPIN1)
6. DG(8:0/i-15:0/0:0) + Isoheneicosanoyl-CoA => Coenzyme A + TG(8:0/i-15:0/i-21:0); catalysed by Diacylglycerol O-acyltransferase 1 (DGAT1)

Linked pathways
Glycolysis via Dihydroxyacetone phosphate

Proteins
Glycerol-3-phosphate dehydrogenase [NAD(+)], cytoplasmic (GPD1, Q5EA88); Dihydroxyacetone phosphate acyltransferase (GNPAT, A4IF87); Lipin 1 (LPIN1, E1BPE8); Diacylglycerol O-acyltransferase 1 (DGAT1, Q8MK44); 1-acyl-sn-glycerol-3-phosphate acyltransferase alpha (AGPAT1, Q95JH2)

Metabolites
Coenzyme A; DG(8:0/i-15:0/0:0); Dihydroxyacetone phosphate; Glycerol 3-phosphate; Hydrogen Ion; Isoheneicosanoyl-CoA; Isopentadecanoyl-CoA; LPA(8:0/0:0); NAD; NADH; Octanoyl-CoA; PA(8:0/i-15:0); Phosphate; TG(8:0/i-15:0/i-21:0); Water

References
PMID 8944226